D-Glutamine and D-glutamate metabolism in Anaerotruncus colihominis
Subsystem of 169435.91 (emmamglass/ProbioticsAndWomensHealth), a genome-scale metabolic model of Anaerotruncus colihominis. It holds 4 reactions and 4 genes.
The model file names no subsystems; reactions are grouped by the subsystem or pathway that their identifiers have in BiGG, VMH, KEGG or MetaCyc, so a group may be only a fragment of its pathway.
Identifiers like rch:RUM_09910 are KEGG genes, often of other species, which seem to stand in for this genome's matching genes.

reaction | equation | compartment | EC | gene rule | PMID
rxn02286_c: UDP-N-acetylmuramate:L-alanine ligase (ADP-forming) | UDP-MurNAc + ATP + L-Alanine → UDP-N-acetylmuramoyl-L-alanine + ADP + Phosphate + H+ | cytosol | 6.3.2.8 | rch:RUM_09910 | -
rxn02008_c: UDP-N-acetylmuramoyl-L-alanine:D-glutamate ligase(ADP-forming) | UDP-N-acetylmuramoyl-L-alanine + ATP + D-Glutamate → UDP-N-acetylmuramoyl-L-alanyl-D-glutamate + ADP + Phosphate + H+ | cytosol | 6.3.2.9 | rus:RBI_I01138 | -
rxn01153_c: D-Glutamine amidohydrolase | D-Glutamine + H2O → NH3 + D-Glutamate | cytosol | 3.5.1.2, 3.5.1.35, 3.5.1.38 | hht:F506_08165 | -
rxn00193_c: Glutamate Racemase | L-Glutamate ⇌ D-Glutamate | cytosol | 5.1.1.3 | rbp:B6259_08975 | -